One subsystem of AGORA2 Helicobacter pylori GAM270ASi, a genome-scale metabolic model of Helicobacter pylori GAM270ASi, version 2.01: 12 reactions and 18 genes.
Reactions are grouped by the subsystem they have in other AGORA2 strains.

reaction | equation | compartment | EC | gene rule | PMID
Acetyl Coenzyme A C-Acetyltransferase | 2 Acetyl-CoA <-> Acetoacetyl-CoA + CoA | cytoplasm | 2.3.1.9 | HMPREF1423_RS05115 or HMPREF1423_RS05115 or WP_001878625.1 | -
anthranilate synthase | chorismate + L-glutamine -> anthranilate + L-glutamate + H+ + Pyruvate | cytoplasm | 4.1.3.27 | 1159051.3.883_2.peg or 1159051.3.884_1.peg | -
anthranilate phosphoribosyltransferase | anthranilate + 5-Phospho-alpha-D-ribose 1-diphosphate -> Diphosphate + N-(5-Phospho-D-ribosyl)anthranilate | cytoplasm | 2.4.2.18 | 1159051.3.882_5.peg | -
phosphoribosylanthranilate isomerase | N-(5-Phospho-D-ribosyl)anthranilate <-> 1-(2-Carboxyphenylamino)-1-deoxy-D-ribulose 5-phosphate | cytoplasm | 5.3.1.24 | 1159051.3.881_9_6.peg | -
indole-3-glycerol-phosphate synthase | 1-(2-Carboxyphenylamino)-1-deoxy-D-ribulose 5-phosphate + H+ -> C-(3-Indolyl)-glycerol 3-phosphate + CO2 + H2O | cytoplasm | 4.1.1.48 | 1159051.3.881_9_6.peg | -
tryptophan synthase (indoleglycerol phosphate) | C-(3-Indolyl)-glycerol 3-phosphate + L-serine -> Glyceraldehyde 3-phosphate + H2O + L-tryptophan | cytoplasm | 4.2.1.20 | 1159051.3.879_10.peg or 1159051.3.880_11.peg | -
(1S,2R)-1-C-(indol-3-yl)glycerol 3-phosphate | C-(3-Indolyl)-glycerol 3-phosphate <-> Glyceraldehyde 3-phosphate + Indole | cytoplasm | 4.2.1.20 | (HMPREF1423_RS05705 and HMPREF1423_RS05700) or HMPREF1423_RS02855 | -
tryptophan synthase (indole) | Indole + L-serine -> H2O + L-tryptophan | cytoplasm | 4.2.1.122, 4.2.1.20 | (HMPREF1423_RS05705 and HMPREF1423_RS05700) or HMPREF1423_RS02855 | -
anthranilate synthase 2 | chorismate + Ammonium -> anthranilate + H2O + H+ + Pyruvate | cytoplasm | 4.1.3.27 | HMPREF1423_RS05720 and HMPREF1423_RS05725 | -
5-(2-Formylethyl)-4,6-dihydroxypicolinate: NADP+ Oxidoreductase | 5-(beta-Formylethyl)-4,6-dihydroxypicolinate + H2O + NADP+ <-> 5-(beta-Carboxyethyl)-4,6-dihydroxypicolinate + 2 H+ + NADPH | cytoplasm | - | HMPREF1423_RS07300 or WP_001960196.1 | -
5-(2-Formylethyl)-4,6-dihydroxypicolinate: NAD+ Oxidoreductase | 5-(beta-Formylethyl)-4,6-dihydroxypicolinate + H2O + NAD+ <-> 5-(beta-Carboxyethyl)-4,6-dihydroxypicolinate + 2 H+ + NADH | cytoplasm | - | WP_001960196.1 or HMPREF1423_RS07300 | -
Catalase | 2 3-hydroxyanthranilate + 4 O2 -> Cinnavalininate + 2 Hydrogen peroxide + 4 H+ + 2 superoxide | cytoplasm | 1.11.1.6 | HMPREF1423_RS08975 or HMPREF1423_RS07975 or WP_000247377.1 | -

Subsystem: Tryptophan metabolism